PWY-8279 in Phycisphaera mikurensis
Subsystem of Phycisphaera-mikurensis (paromita98/RECONSTRUCTION-OF-GENOME-SCALE-METABOLIC-MODEL), a genome-scale metabolic model of Phycisphaera mikurensis. It holds 87 reactions and 5 genes.

1. Butanoate:CoA ligase (AMP-forming) (rxn00873_c0), EC 6.2.1.3
   ATP + CoA + Butyrate => H+ + AMP + PPi + Butyryl-CoA  (cytosol)

2. Palmitate:CoA ligase (AMP-forming) (rxn00947_c0), EC 6.2.1.3
   ATP + CoA + Palmitate => H+ + AMP + PPi + Palmitoyl-CoA  (cytosol)

3. FACOAL140(ISO) (rxn05247_c0), EC 6.2.1.3
   ATP + CoA + fa1 => AMP + PPi + fa1coa  (cytosol)

4. FACOAL150(anteiso) (rxn05248_c0), EC 6.2.1.3
   ATP + CoA + fa4 => AMP + PPi + fa4coa  (cytosol)

5. FACOAL150(ISO) (rxn05249_c0), EC 6.2.1.3
   ATP + CoA + fa3 => AMP + PPi + fa3coa  (cytosol)

6. FACOAL160(ISO) (rxn05250_c0), EC 6.2.1.3
   ATP + CoA + fa6 => AMP + PPi + fa6coa  (cytosol)

7. FACOAL170(anteiso) (rxn05251_c0), EC 6.2.1.3
   ATP + CoA + fa12 => AMP + PPi + fa12coa  (cytosol)

8. FACOAL170(ISO) (rxn05252_c0), EC 6.2.1.3
   ATP + CoA + fa11 => AMP + PPi + fa11coa  (cytosol)

9. (3R)-3-Hydroxybutanoyl-[acyl-carrier-protein] hydro-lyase (rxn05329_c0), EC 4.2.1.59, 4.2.1.58, 4.2.1.60, 4.2.1.61
   (R)-3-Hydroxybutanoyl-[acyl-carrier protein] => H2O + But-2-enoyl-[acyl-carrier protein]  (cytosol)

10. 3-hydroxyacyl-[acyl-carrier-protein] dehydratase (n-C4:0) (rxn07981_c0), EC 4.2.1.59, 4.2.1.58, 4.2.1.60, 4.2.1.61
   (R)-3-Hydroxyacyl-[acyl-carrier protein] <=> H2O + But-2-enoyl-[acyl-carrier protein]  (cytosol)

11. (3R)-3-Hydroxybutanoyl-[acyl-carrier-protein] hydro-lyase (rxn05330_c0), EC 2.3.1.86
   D-3-Hydroxyhexanoyl-[acp] <=> H2O + (2E)-Hexenoyl-[acp]  (cytosol)

12. Hexanoyl-[acyl-carrier protein]:oxoacyl- and enoyl-reducing and thioester-hydrolysing) (rxn05357_c0), EC 2.3.1.86, 2.3.1.85
   H+ + NADPH + (2E)-Hexenoyl-[acp] => NADP + Hexanoyl-ACP  (cytosol)

13. hexanoyl-[acyl-carrier protein]:malonyl-[acyl-carrier-protein] C-acyltransferase (decarboxylating) (rxn05350_c0), EC 2.3.1.179, 2.3.1.41
   H+ + Hexanoyl-ACP + Malonyl-acyl-carrierprotein- => CO2 + 3-oxooctanoyl-acp + ACP  (cytosol)
   Genes: NC_017080_1_2032234_2031251 or NC_017080_1_2698857_2697613 or NC_017080_1_347468_346191

14. (3R)-3-Hydroxyoctanoyl-[acyl-carrier-protein]:NADP+ oxidoreductase (rxn05341_c0), EC 1.1.1.100
   NADP + (R)-3-Hydroxyoctanoyl-[acyl-carrier protein] <=> H+ + NADPH + 3-oxooctanoyl-acp  (cytosol)
   Genes: NC_017080_1_2700291_2699545

15. (3R)-3-Hydroxypalmitoyl-[acyl-carrier-protein] hydro-lyase (rxn05332_c0), EC 2.3.1.86
   R-3-hydroxypalmitoyl-acyl-carrierprotein- <=> H2O + (2E)-Hexadecenoyl-[acp]  (cytosol)

16. trans hexadecenoyl-[acp] reductase (NADPH, B-specific) (rxn08393_c0), EC 1.3.1.39, 1.3.1.10
   H+ + NADPH + (2E)-Hexadecenoyl-[acp] <=> NADP + Palmitoyl-ACP  (cytosol)

17. 3-oxoacyl-[acyl-carrier-protein] synthase (n-C18:0) (rxn08001_c0), EC 2.3.1.179, 2.3.1.41
   H+ + Malonyl-acyl-carrierprotein- + Palmitoyl-ACP => CO2 + ACP + 3-Oxooctadecanoyl-[acyl-carrier protein]  (cytosol)
   Genes: NC_017080_1_2698857_2697613 or NC_017080_1_347468_346191

18. 3-oxoacyl-[acyl-carrier-protein] reductase (n-C18:0) (rxn07992_c0), EC 1.1.1.100
   H+ + NADPH + 3-Oxooctadecanoyl-[acyl-carrier protein] <=> NADP + R-3-Hydroxyoctadecanoyl-acyl-carrierprotein-  (cytosol)
   Genes: NC_017080_1_2700291_2699545

19. 3-hydroxyacyl-[acyl-carrier-protein] dehydratase (n-C18:0) (rxn07979_c0), EC 4.2.1.59, 4.2.1.58, 4.2.1.60, 4.2.1.61
   R-3-Hydroxyoctadecanoyl-acyl-carrierprotein- => H2O + trans-octadec-2-enoyl-[acyl-carrier protein]  (cytosol)

20. (3R)-3-Hydroxybutanoyl-[acyl-carrier-protein] hydro-lyase (rxn05334_c0), EC 2.3.1.86
   (R)-3-Hydroxyoctanoyl-[acyl-carrier protein] => H2O + (2E)-Octenoyl-[acp]  (cytosol)

21. Octanoyl-[acyl-carrier protein]:malonyl-CoA C-acyltransferase(decarboxylating, oxoacyl- and enoyl-reducing and thioester-hydrolysing) (rxn05352_c0), EC 2.3.1.86, 2.3.1.85
   H+ + NADPH + (2E)-Octenoyl-[acp] => NADP + Octanoyl-ACP  (cytosol)

22. Octanoyl-[acyl-carrier protein]:malonyl-[acyl-carrier-protein] C-acyltransferase (decarboxylating) (rxn05343_c0), EC 2.3.1.179, 2.3.1.41
   H+ + Octanoyl-ACP + Malonyl-acyl-carrierprotein- => CO2 + 3-oxodecanoyl-acp + ACP  (cytosol)
   Genes: NC_017080_1_2032234_2031251 or NC_017080_1_2698857_2697613 or NC_017080_1_347468_346191

23. (3R)-3-Hydroxydecanoyl-[acyl-carrier-protein]:NADP+ oxidoreductase (rxn05338_c0), EC 1.1.1.100
   H+ + NADPH + 3-oxodecanoyl-acp => NADP + (R)-3-Hydroxydecanoyl-[acyl-carrier protein]  (cytosol)
   Genes: NC_017080_1_2700291_2699545

24. (3R)-3-Hydroxybutanoyl-[acyl-carrier-protein] hydro-lyase (rxn05333_c0), EC 2.3.1.86
   (R)-3-Hydroxydecanoyl-[acyl-carrier protein] <=> H2O + (2E)-Decenoyl-[acp]  (cytosol)

25. fatty-acyl-ACP hydrolase (rxn08438_c0), EC 3.1.2.14
   H2O + Octanoyl-ACP => H+ + ACP + octanoate  (cytosol)

26. octanoyl-CoA ligase (rxn09444_c0), EC 6.2.1.3
   ATP + CoA + octanoate => H+ + AMP + PPi + Octanoyl-CoA  (cytosol)

27. (3R)-3-Hydroxypalmitoyl-[acyl-carrier-protein] hydro-lyase (rxn05335_c0), EC 2.3.1.86
   HMA <=> H2O + (2E)-Tetradecenoyl-[acp]  (cytosol)

28. (3R)-3-Hydroxypalmitoyl-[acyl-carrier-protein]:NADP+ oxidoreductase (rxn05336_c0), EC 1.1.1.100
   NADP + R-3-hydroxypalmitoyl-acyl-carrierprotein- <=> H+ + NADPH + 3-oxohexadecanoyl-acp  (cytosol)
   Genes: NC_017080_1_2700291_2699545

29. (3R)-3-Hydroxyhexanoyl-[acyl-carrier-protein]:NADP+ oxidoreductase (rxn05337_c0), EC 1.1.1.100
   NADP + D-3-Hydroxyhexanoyl-[acp] <=> H+ + NADPH + 3-Oxohexanoyl-[acp]  (cytosol)
   Genes: NC_017080_1_2700291_2699545

30. (3R)-3-Hydroxybutanoyl-[acyl-carrier protein]:NADP+ oxidoreductase (rxn05339_c0), EC 1.1.1.100
   NADP + (R)-3-Hydroxybutanoyl-[acyl-carrier protein] <=> H+ + NADPH + Acetoacetyl-ACP  (cytosol)
   Genes: NC_017080_1_2700291_2699545

31. (3R)-3-Hydroxydodecanoyl-[acyl-carrier-protein]:NADP+ oxidoreductase (rxn05340_c0), EC 1.1.1.100
   NADP + D-3-Hydroxydodecanoyl-[acp] <=> H+ + NADPH + 3-oxododecanoyl-acp  (cytosol)
   Genes: NC_017080_1_2700291_2699545

32. (3R)-3-Hydroxytetradecanoyl-[acyl-carrier-protein]:NADP+ oxidoreductase (rxn05342_c0), EC 1.1.1.100
   NADP + HMA <=> H+ + NADPH + 3-oxotetradecanoyl-acp  (cytosol)
   Genes: NC_017080_1_2700291_2699545

33. Tetradecanoyl-[acyl-carrier protein]:malonyl-[acyl-carrier-protein] C-acyltransferase (decarboxylating) (rxn05344_c0), EC 2.3.1.179, 2.3.1.41
   H+ + Myristoyl-ACP + Malonyl-acyl-carrierprotein- => CO2 + 3-oxohexadecanoyl-acp + ACP  (cytosol)
   Genes: NC_017080_1_2032234_2031251 or NC_017080_1_2698857_2697613 or NC_017080_1_347468_346191

34. butyryl-[acyl-carrier protein]:malonyl-[acyl-carrier-protein] C-acyltransferase (decarboxylating) (rxn05346_c0), EC 2.3.1.179, 2.3.1.41
   H+ + Butyryl-ACP + Malonyl-acyl-carrierprotein- => CO2 + 3-Oxohexanoyl-[acp] + ACP  (cytosol)
   Genes: NC_017080_1_2032234_2031251 or NC_017080_1_2698857_2697613 or NC_017080_1_347468_346191

35. Decanoyl-[acyl-carrier protein]:malonyl-[acyl-carrier-protein] C-acyltransferase (decarboxylating) (rxn05348_c0), EC 2.3.1.179, 2.3.1.41
   H+ + Decanoyl-ACP + Malonyl-acyl-carrierprotein- => CO2 + 3-oxododecanoyl-acp + ACP  (cytosol)
   Genes: NC_017080_1_2032234_2031251 or NC_017080_1_2698857_2697613 or NC_017080_1_347468_346191

36. Dodecanoyl-[acyl-carrier protein]: malonyl-CoA C-acyltransferase(decarboxylating, oxoacyl- and enoyl-reducing and thioester-hydrolysing) (rxn05355_c0), EC 2.3.1.86, 2.3.1.85
   H+ + NADPH + (2E)-Dodecenoyl-[acp] => NADP + Dodecanoyl-ACP  (cytosol)

37. dodecanoyl-[acyl-carrier-protein]:malonyl-[acyl-carrier-protein] C-acyltransferase (decarboxylating) (rxn05345_c0), EC 2.3.1.179, 2.3.1.41
   H+ + Dodecanoyl-ACP + Malonyl-acyl-carrierprotein- => CO2 + 3-oxotetradecanoyl-acp + ACP  (cytosol)
   Genes: NC_017080_1_2032234_2031251 or NC_017080_1_2698857_2697613 or NC_017080_1_347468_346191

38. Dodecanoyl-[acyl-carrier-protein] hydrolase (rxn06556_c0), EC 3.1.2.21
   H2O + Dodecanoyl-ACP => H+ + ACP + ddca  (cytosol)
   Genes: NC_017081_1_39922_42234

39. acyl-coenzyme A ligase (rxn09452_c0), EC 6.2.1.3
   ATP + CoA + ddca => H+ + AMP + PPi + Lauroyl-CoA  (cytosol)

40. Acyl-[acyl-carrier protein]:NADP+ oxidoreductase (A-specific) (rxn05995_c0), EC 1.3.1.39, 1.3.1.10
   H+ + NADPH + trans-2,3-Dehydroacyl-[acyl-carrier protein] => NADP + Acyl-[acyl-carrier protein]  (cytosol)

41. (3R)-3-Hydroxypalmitoyl-[acyl-carrier protein] hydro-lyase (rxn06698_c0), EC 4.2.1.59, 4.2.1.58, 4.2.1.60, 4.2.1.61
   R-3-hydroxypalmitoyl-acyl-carrierprotein- <=> H2O + 2-Hexadecenoyl-[acyl-carrier protein]  (cytosol)

42. 3-oxoacyl-[acyl-carrier-protein] synthase (n-C12:1) (rxn07997_c0), EC 2.3.1.179, 2.3.1.41
   H+ + Malonyl-acyl-carrierprotein- + cis-dec-3-enoyl-[acyl-carrier protein] => CO2 + ACP + 3-oxo-cis-dodec-5-enoyl-[acyl-carrier protein]  (cytosol)
   Genes: NC_017080_1_2698857_2697613 or NC_017080_1_347468_346191

43. 3-oxoacyl-[acyl-carrier-protein] reductase (n-C12:1) (rxn07987_c0), EC 1.1.1.100
   H+ + NADPH + 3-oxo-cis-dodec-5-enoyl-[acyl-carrier protein] <=> NADP + (R)-3-hydroxy-cis-dodec-5-enoyl-[acyl-carrier protein]  (cytosol)
   Genes: NC_017080_1_2700291_2699545

44. 3-hydroxyacyl-[acyl-carrier-protein] dehydratase (n-C12:1) (rxn07976_c0), EC 4.2.1.59, 4.2.1.58, 4.2.1.60, 4.2.1.61
   (R)-3-hydroxy-cis-dodec-5-enoyl-[acyl-carrier protein] => H2O + trans-3-cis-5-dodecenoyl-[acyl-carrier protein]  (cytosol)

45. 3-oxoacyl-[acyl-carrier-protein] synthase (n-C14:1) (rxn07998_c0), EC 2.3.1.179, 2.3.1.41
   H+ + Malonyl-acyl-carrierprotein- + cis-dodec-5-enoyl-[acyl-carrier protein] => CO2 + ACP + 3-oxo-cis-myristol-7-eoyl-[acyl-carrier protein]  (cytosol)
   Genes: NC_017080_1_2698857_2697613 or NC_017080_1_347468_346191

46. 3-oxoacyl-[acyl-carrier-protein] reductase (n-C14:1) (rxn07989_c0), EC 1.1.1.100
   H+ + NADPH + 3-oxo-cis-myristol-7-eoyl-[acyl-carrier protein] <=> NADP + (R)-3-hydroxy-cis-myristol-7-eoyl-[acyl-carrier protein]  (cytosol)
   Genes: NC_017080_1_2700291_2699545

47. 3-hydroxyacyl-[acyl-carrier-protein] dehydratase (n-C14:1) (rxn07977_c0), EC 4.2.1.59, 4.2.1.58, 4.2.1.60, 4.2.1.61
   (R)-3-hydroxy-cis-myristol-7-eoyl-[acyl-carrier protein] => H2O + trans-3-cis-7-myristoleoyl-[acyl-carrier protein]  (cytosol)

48. 3-oxoacyl-[acyl-carrier-protein] synthase (n-C16:1) (rxn08000_c0), EC 2.3.1.179, 2.3.1.41
   H+ + Malonyl-acyl-carrierprotein- + Tetradecenoyl-ACP => CO2 + ACP + 3-oxo-cis-palm-9-eoyl-[acyl-carrier protein]  (cytosol)
   Genes: NC_017080_1_2698857_2697613 or NC_017080_1_347468_346191

49. 3-oxoacyl-[acyl-carrier-protein] reductase (n-C16:1) (rxn07991_c0), EC 1.1.1.100
   H+ + NADPH + 3-oxo-cis-palm-9-eoyl-[acyl-carrier protein] <=> NADP + (R)-3-hydroxy-cis-palm-9-eoyl-[acyl-carrier protein]  (cytosol)
   Genes: NC_017080_1_2700291_2699545

50. 3-hydroxyacyl-[acyl-carrier-protein] dehydratase (n-C16:1) (rxn07978_c0), EC 4.2.1.59, 4.2.1.58, 4.2.1.60, 4.2.1.61
   (R)-3-hydroxy-cis-palm-9-eoyl-[acyl-carrier protein] => H2O + trans-3-cis-9-palmitoleoyl-[acyl-carrier protein]  (cytosol)

51. 3-oxoacyl-[acyl-carrier-protein] synthase (n-C18:1) (rxn08002_c0), EC 2.3.1.179, 2.3.1.41
   H+ + Malonyl-acyl-carrierprotein- + Hexadecenoyl-ACP => CO2 + ACP + 3-oxo-cis-vacc-11-enoyl-[acyl-carrier protein]  (cytosol)
   Genes: NC_017080_1_2698857_2697613 or NC_017080_1_347468_346191

52. 3-oxoacyl-[acyl-carrier-protein] reductase (n-C18:1) (rxn07993_c0), EC 1.1.1.100
   H+ + NADPH + 3-oxo-cis-vacc-11-enoyl-[acyl-carrier protein] <=> NADP + (R)-3-hydroxy-cis-vacc-11-enoyl-[acyl-carrier protein]  (cytosol)
   Genes: NC_017080_1_2700291_2699545

53. 3-hydroxyacyl-[acyl-carrier-protein] dehydratase (n-C18:1) (rxn07980_c0), EC 4.2.1.59, 4.2.1.58, 4.2.1.60, 4.2.1.61
   (R)-3-hydroxy-cis-vacc-11-enoyl-[acyl-carrier protein] => H2O + trans-3-cis-11-vacceoyl-[acyl-carrier protein]  (cytosol)

54. fatty-acyl-ACP hydrolase (rxn08433_c0), EC 3.1.2.14
   H2O + Decanoyl-ACP => H+ + ACP + Decanoate  (cytosol)

55. fatty-acid--CoA ligase (decanoate), peroxisomal (rxn09453_c0), EC 6.2.1.3
   ATP + CoA + Decanoate => H+ + AMP + PPi + Decanoyl-CoA  (cytosol)

56. fatty-acyl-ACP hydrolase (rxn08434_c0), EC 3.1.2.14
   H2O + Myristoyl-ACP => H+ + ACP + Myristic acid  (cytosol)

57. acyl-coenzyme A ligase (rxn05736_c0), EC 6.2.1.3
   ATP + CoA + Myristic acid => H+ + AMP + PPi + Myristoyl-CoA  (cytosol)

58. fatty-acid-CoA ligase (decanoate transport via vectoral Co-A coupling) (rxn08448_c0), EC 6.2.1.3
   ATP [cytosol] + CoA [cytosol] + H+ [extracellular space] + Decanoate [extracellular space] => 2 H+ [cytosol] + AMP [cytosol] + PPi [cytosol] + Decanoyl-CoA [cytosol]

59. fatty-acid-CoA ligase (dodecanoate transport via vectoral Co-A coupling) (rxn08449_c0), EC 6.2.1.3
   ATP [cytosol] + CoA [cytosol] + H+ [extracellular space] + ddca [extracellular space] => 2 H+ [cytosol] + AMP [cytosol] + PPi [cytosol] + Lauroyl-CoA [cytosol]

60. fatty-acid-CoA ligase (tetradecanoate transport via vectoral Co-A coupling) (rxn08450_c0), EC 6.2.1.3
   ATP [cytosol] + CoA [cytosol] + H+ [extracellular space] + Myristic acid [extracellular space] => 2 H+ [cytosol] + AMP [cytosol] + PPi [cytosol] + Myristoyl-CoA [cytosol]

61. fatty-acid-CoA ligase (tetradecenoate transport via vectoral Co-A coupling) (rxn08451_c0), EC 6.2.1.3
   ATP [cytosol] + CoA [cytosol] + H+ [extracellular space] + tetradecenoate [extracellular space] => H+ [cytosol] + AMP [cytosol] + PPi [cytosol] + Tetradecenoyl-CoA [cytosol]

62. fatty-acid-CoA ligase (hexadecanoate transport via vectoral Co-A coupling) (rxn08452_c0), EC 6.2.1.3
   ATP [cytosol] + CoA [cytosol] + H+ [extracellular space] + Palmitate [extracellular space] => 2 H+ [cytosol] + AMP [cytosol] + PPi [cytosol] + Palmitoyl-CoA [cytosol]

63. fatty-acid-CoA ligase (hexadecenoate transport via vectoral Co-A coupling) (rxn08453_c0), EC 6.2.1.3
   ATP [cytosol] + CoA [cytosol] + H+ [extracellular space] + hexadecenoate [extracellular space] => H+ [cytosol] + AMP [cytosol] + PPi [cytosol] + Hexadecenoyl-CoA [cytosol]

64. fatty-acid-CoA ligase (octadecanoate transport via vectoral Co-A coupling) (rxn08454_c0), EC 6.2.1.3
   ATP [cytosol] + CoA [cytosol] + H+ [extracellular space] + ocdca [extracellular space] => 2 H+ [cytosol] + AMP [cytosol] + PPi [cytosol] + strcoa [cytosol]

65. fatty-acid-CoA ligase (octadecenoate transport via vectoral Co-A coupling) (rxn08455_c0), EC 6.2.1.3
   ATP [cytosol] + CoA [cytosol] + H+ [extracellular space] + octadecenoate [extracellular space] => H+ [cytosol] + AMP [cytosol] + PPi [cytosol] + Octadecenoyl-CoA [cytosol]

66. fatty-acid-CoA ligase (hexanoate transport via vectoral Co-A coupling) (rxn08456_c0), EC 6.2.1.3
   ATP [cytosol] + CoA [cytosol] + H+ [extracellular space] + Hexanoate [extracellular space] => 2 H+ [cytosol] + AMP [cytosol] + PPi [cytosol] + Hexanoyl-CoA [cytosol]

67. fatty-acid-CoA ligase (octanoate transport via vectoral Co-A coupling) (rxn08457_c0), EC 6.2.1.3
   ATP [cytosol] + CoA [cytosol] + H+ [extracellular space] + octanoate [extracellular space] => 2 H+ [cytosol] + AMP [cytosol] + PPi [cytosol] + Octanoyl-CoA [cytosol]

68. fatty-acid--CoA ligase (octadecynoate) (rxn09447_c0), EC 6.2.1.3
   ATP + CoA + octadecynoate => AMP + PPi + Octadecynoyl-CoA  (cytosol)

69. fatty-acyl-ACP hydrolase (rxn09456_c0), EC 3.1.2.14
   H2O + Octadecanoyl-ACP => H+ + ACP + ocdca  (cytosol)

70. acyl-coenzyme A ligase (rxn09449_c0), EC 6.2.1.3
   ATP + CoA + ocdca => H+ + AMP + PPi + strcoa  (cytosol)

71. fatty-acid--CoA ligase (Iso-C16:1) (rxn10019_c0), EC 6.2.1.3
   ATP + CoA + Fatty acid (Iso-C16:1) <=> H+ + AMP + PPi + Iso-C16:1 CoA  (cytosol)

72. fatty-acid--CoA ligase (anteiso-C17:1) (rxn10020_c0), EC 6.2.1.3
   ATP + CoA + Fatty acid (Anteiso-C17:1) <=> H+ + AMP + PPi + Anteiso-C17:1 CoA  (cytosol)

73. fatty-acid--CoA ligase (Iso-C17:1) (rxn10021_c0), EC 6.2.1.3
   ATP + CoA + Fatty acid (Iso-C17:1) <=> H+ + AMP + PPi + Iso-C17:1 CoA  (cytosol)

74. fatty-acid--CoA ligase (Iso-C14:0) (rxn10404_c0), EC 6.2.1.3
   ATP + CoA + fa1 => AMP + PPi + Iso-C14:0 CoA  (cytosol)

75. fatty-acid--CoA ligase (anteiso-C15:0) (rxn10405_c0), EC 6.2.1.3
   ATP + CoA + fa4 => AMP + PPi + Anteiso-C15:0 CoA  (cytosol)

76. fatty-acid--CoA ligase (Iso-C15:0) (rxn10406_c0), EC 6.2.1.3
   ATP + CoA + fa3 => AMP + PPi + Iso-C15:0 CoA  (cytosol)

77. fatty-acid--CoA ligase (Iso-C16:0) (rxn10407_c0), EC 6.2.1.3
   ATP + CoA + fa6 => AMP + PPi + Iso-C16:0 CoA  (cytosol)

78. fatty-acid--CoA ligase (Iso-C17:0) (rxn10409_c0), EC 6.2.1.3
   ATP + CoA + fa11 => AMP + PPi + Iso-C17:0 CoA  (cytosol)

79. acyl coa transferase (c18:1(c9)) (rxn12282_c0), EC 6.2.1.3
   ATP + CoA + Oleate => H+ + AMP + PPi + cis-octadec-9-enoyl-coa  (cytosol)

80. b-ketoacyl synthetase (Iso-C14:0) (rxn13667_c0), EC 2.3.1.179, 2.3.1.41
   12 H+ + 8 NADPH + 4 Malonyl-acyl-carrierprotein- + Iso-C6:0 ACP => 4 CO2 + 4 H2O + 8 NADP + 4 ACP + Iso-C14:0 ACP  (cytosol)
   Genes: NC_017080_1_2698857_2697613 or NC_017080_1_347468_346191

81. b-ketoacyl synthetase (Iso-C15:0) (rxn13668_c0), EC 2.3.1.179, 2.3.1.41
   12 H+ + 8 NADPH + 4 Malonyl-acyl-carrierprotein- + Iso-C7:0 ACP => 4 CO2 + 4 H2O + 8 NADP + 4 ACP + iso-C15:0 ACP  (cytosol)
   Genes: NC_017080_1_2698857_2697613 or NC_017080_1_347468_346191

82. b-ketoacyl synthetase (C15:0) (rxn13669_c0), EC 2.3.1.179, 2.3.1.41
   15 H+ + 10 NADPH + 5 Malonyl-acyl-carrierprotein- + Fatty Acid (n-C5:0 ACP) => 5 CO2 + 5 H2O + 10 NADP + 5 ACP + pentadecanoyl-ACP (n-C15:0ACP)  (cytosol)
   Genes: NC_017080_1_2698857_2697613 or NC_017080_1_347468_346191

83. b-ketoacyl synthetase (Iso-C16:0) (rxn13671_c0), EC 2.3.1.179, 2.3.1.41
   15 H+ + 10 NADPH + 5 Malonyl-acyl-carrierprotein- + Iso-C6:0 ACP => 5 CO2 + 5 H2O + 10 NADP + 5 ACP + Iso-C16:0 ACP  (cytosol)
   Genes: NC_017080_1_2698857_2697613 or NC_017080_1_347468_346191

84. b-ketoacyl synthetase (C17:0) (rxn13673_c0), EC 2.3.1.179, 2.3.1.41
   18 H+ + 12 NADPH + 6 Malonyl-acyl-carrierprotein- + Fatty Acid (n-C5:0 ACP) => 6 CO2 + 6 H2O + 12 NADP + 6 ACP + heptadecanoyl-ACP (n-C17:0ACP)  (cytosol)
   Genes: NC_017080_1_2698857_2697613 or NC_017080_1_347468_346191

85. MALONYL-ACPDECARBOX-RXN (rxn27984_c0), EC 2.3.1.179, 2.3.1.41
   H+ + Malonyl-acyl-carrierprotein- => CO2 + Acetyl-ACP  (cytosol)
   Genes: NC_017080_1_2698857_2697613 or NC_017080_1_347468_346191

86. Acyl-[acyl-carrier-protein]:malonyl-[acyl-carrier-protein] C-acyltransferase (decarboxylating) (rxn05347_c0), EC 2.3.1.179, 2.3.1.41
   H+ + Malonyl-acyl-carrierprotein- + Acetyl-ACP => CO2 + Acetoacetyl-ACP + ACP  (cytosol)
   Genes: NC_017080_1_2032234_2031251 or NC_017080_1_2698857_2697613 or NC_017080_1_347468_346191

87. RXN-9548 (rxn34724_c0), EC 3.1.2.14
   H2O + Stearoyl-[acyl-carrier protein] => H+ + ACP + ocdca  (cytosol)